Pentose phosphate pathway - Wolbachia endosymbiont of Delia radicum
KEGG pathway wej00030
Organism: Wolbachia endosymbiont of Delia radicum (Prokaryotes > Bacteria > Alphaproteobacteria > Wolbachia)
Derived from the reference map by orthology, which does not show that the pathway is active here.
Class: Metabolism > Carbohydrate metabolism

[Pentose phosphate pathway, non-oxidative phase, fructose-6P => ribose-5P (module M00007, partly present)]
(1) D-Fructose 6-phosphate + D-Glyceraldehyde 3-phosphate <=> D-Erythrose 4-phosphate + D-Xylulose 5-phosphate (R01067, EC 2.2.1.1). Catalysed by transketolase: tkt (L2227_00725).
(2) D-Erythrose 4-phosphate + D-Fructose 6-phosphate <=> Sedoheptulose 7-phosphate + D-Glyceraldehyde 3-phosphate. Sedoheptulose 7-phosphate + D-Glyceraldehyde 3-phosphate <=> D-Erythrose 4-phosphate + D-Fructose 6-phosphate (R08575, EC 2.2.1.2). Catalysed by transaldolase: fsa (L2227_03100).
(3) Sedoheptulose 7-phosphate + D-Glyceraldehyde 3-phosphate <=> D-Ribose 5-phosphate + D-Xylulose 5-phosphate (R01641, EC 2.2.1.1). Catalysed by transketolase: tkt.
(4) D-Xylulose 5-phosphate <=> D-Ribulose 5-phosphate. D-Ribulose 5-phosphate <=> D-Xylulose 5-phosphate (R01529, EC 5.1.3.1). Catalysed by ribulose-phosphate 3-epimerase: rpe (L2227_03260).
(5) D-Ribulose 5-phosphate <=> D-Ribose 5-phosphate. Reaction R01056. No gene is listed for this step.

[Further reactions]
- D-Fructose 1,6-bisphosphate <=> D-Glyceraldehyde 3-phosphate. D-Fructose 1,6-bisphosphate <=> Glycerone phosphate + D-Glyceraldehyde 3-phosphate (R01068, EC 4.1.2.13). Catalysed by fructose-bisphosphate aldolase, class I: L2227_04560.
- D-Ribose 5-phosphate <=> 5-Phospho-alpha-D-ribose 1-diphosphate. ATP + D-Ribose 5-phosphate <=> AMP + 5-Phospho-alpha-D-ribose 1-diphosphate (R01049, EC 2.7.6.1). Catalysed by ribose-phosphate pyrophosphokinase: L2227_04625.
- D-Fructose 1,6-bisphosphate => D-Fructose 6-phosphate. D-Fructose 1,6-bisphosphate + H2O <=> D-Fructose 6-phosphate + Orthophosphate (R00762, EC 3.1.3.11). Catalysed by fructose-1,6-bisphosphatase II: glpX (L2227_00710).

[Modules complete in this genome]
- PRPP biosynthesis, ribose-5P => PRPP (M00005)
